KBase model GCF_001483845.1: Alanine, aspartate and glutamate metabolism
Organism: Campylobacter coli
11 reactions and 11 genes.
The model file names no subsystems; reactions are grouped by the subsystem or pathway that their identifiers have in BiGG, VMH, KEGG or MetaCyc, so a group may be only a fragment of its pathway.

- 2 H2O + NAD + 1-Pyrroline-5-carboxylate <-> NADH + L-Glutamate + H+ in the cytosol. (S)-1-pyrroline-5-carboxylate:NAD+ oxidoreductase (EC 1.5.1.12), encoded by ATE51_RS01410. KEGG R00707.
- L-Glutamine + D-fructose-6-phosphate <-> L-Glutamate + D-Glucosamine phosphate in the cytosol. L-glutamine:D-fructose-6-phosphate isomerase (deaminating) (EC 2.6.1.16), encoded by ATE51_RS02060. KEGG R00768.
- ATP + NH3 + L-Glutamate -> ADP + Phosphate + L-Glutamine + H+ in the cytosol. L-Glutamate:ammonia ligase (ADP-forming) (EC 6.3.1.2), encoded by ATE51_RS05540. KEGG R00253.
- NADP + 2 L-Glutamate <-> NADPH + 2-Oxoglutarate + L-Glutamine + H+ in the cytosol. L-Glutamate:NADP+ oxidoreductase (transaminating) (EC 1.4.1.13), encoded by ATE51_RS00060 and ATE51_RS00055. KEGG R00114.
- 2-Oxoglutarate + L-Aspartate <-> L-Glutamate + Oxaloacetate in the cytosol. L-Aspartate:2-oxoglutarate aminotransferase (EC 2.6.1.1), encoded by ATE51_RS09740 and ATE51_RS05280. KEGG R00355.
- H2O + ATP + L-Aspartate + L-Glutamine -> PPi + AMP + L-Glutamate + 2 H+ + L-Asparagine in the cytosol. L-aspartate:L-glutamine amido-ligase (AMP-forming) (EC 6.3.5.4), no gene assigned. KEGG R00578.
- H2O + L-Asparagine -> NH3 + L-Aspartate in the cytosol. L-Asparagine amidohydrolase (EC 3.5.1.1, 3.5.1.38), encoded by ATE51_RS00140. KEGG R00485.
- ATP + L-Aspartate + Citrulline <-> PPi + AMP + 2 H+ + L-Argininosuccinate in the cytosol. L-Citrulline:L-aspartate ligase (AMP-forming) (EC 6.3.4.5), encoded by ATE51_RS05655. KEGG R01954.
- L-Argininosuccinate <-> L-Arginine + Fumarate in the cytosol. 2-(Nomega-L-arginino)succinate arginine-lyase (fumarate-forming) (EC 4.3.2.1), encoded by ATE51_RS04180. KEGG R01086.
- L-Aspartate <-> NH3 + Fumarate in the cytosol. L-Aspartate ammonia-lyase (EC 3.5.1.38, 4.3.1.1), encoded by ATE51_RS00445. KEGG R00490.
- Pyruvate + Glycine -> L-Alanine + Glyoxalate in the cytosol. L-Alanine:glyoxylate aminotransferase (EC 2.6.1.44), no gene assigned. KEGG R00369.